Sutterella_wadsworthensis_2_1_59BFAA_SEED_model (LuisSoares/MMinte): Polycyclic aromatic hydrocarbon degradation
Organism: Sutterella wadsworthensis
3 reactions and 3 genes.
The model file names no subsystems; reactions are grouped by the subsystem or pathway that their identifiers have in BiGG, VMH, KEGG or MetaCyc, so a group may be only a fragment of its pathway.

- H2O + NAD + 1-Hydroxy-2-naphthaldehyde <=> NADH + 2 H+ + 1-Hydroxy-2-naphthoate in the cytosol_0. rxn03921 (EC 1.2.1.-), encoded by RefSeq.742823.3.ADMG01000041.CDS.44668.45687.fwd or fig|742823.3.peg.1907.
- NADH + O2 + H+ + Terephthalate <=> NAD + Terephthalate-1,2-cis-dihydrodiol in the cytosol_0. benzene 1 4 dicarboxylate NADH oxygen oxidoreductase 1 2 hydroxylating (EC 1.14.12.15), encoded by fig|742823.3.peg.1399.
- H2O + NAD + o-Formylbenzoic acid <=> NADH + 2 H+ + Phthalate in the cytosol_0. 2 formylbenzoate NAD oxidoreductase (EC 1.2.1.78), encoded by RefSeq.742823.3.ADMG01000041.CDS.44668.45687.fwd or fig|742823.3.peg.1907.